One subsystem of AGORA2 Escherichia coli 6 0172, a genome-scale metabolic model of Escherichia coli 6 0172, version 2.01: 12 reactions and 24 genes.

- L-cysteinylglycine + H2O -> L-cysteine + Glycine in the cytosol. Alanyl Aminopeptidase (Cys-Gly) (EC 3.4.11.1, 3.4.11.2, 3.4.11.23, 3.4.13.-, 3.4.13.18), encoded by (WP_001018194.1 or BC30_RS23155) or BC30_RS00265 or BC30_RS09645 or BC30_RS19120 or BC30_RS22685 or (BC30_RS28625 or BC30_RS28630) or (BC30_RS08620 or WP_000133587.1) or (BC30_RS24325 or BC30_RS28630 or BC30_RS28625).
- ATP + L-cysteine + L-glutamate -> ADP + gamma-L-Glutamyl-L-cysteine + H+ + phosphate in the cytosol. Gamma-Glutamylcysteine Synthetase (EC 6.3.2.2), encoded by BC30_RS07960 or WP_000611787.1.
- ATP + gamma-L-Glutamyl-L-cysteine + Glycine -> ADP + Reduced glutathione + H+ + phosphate in the cytosol. Glutathione Synthetase (EC 6.3.2.3), encoded by BC30_RS06640 or WP_000593272.1.
- 15(S)-HPETE(1-) + 2 Reduced glutathione <-> Oxidized glutathione + H2O + (15S)-15-Hydroxy-5,8,11-cis-13-trans-eicosatetraenoate in the cytosol. Glutathione: 15-HPETE oxidoreductase, encoded by BC30_RS13300 or WP_001154193.1.
- 2 Reduced glutathione + NADP+ <-> Oxidized glutathione + H+ + NADPH in the cytosol. glutathione disulfide reductase (EC 1.8.1.7), encoded by BC30_RS03990.
- 2 Reduced glutathione + Hydrogen peroxide -> Oxidized glutathione + 2 H2O in the cytosol. Glutathione Peroxidase (EC 1.11.1.9), encoded by (BC30_RS13300 or WP_001154193.1) or (BC30_RS13300 or WP_001154193.1).
- (gamma-Glutamylcysteine)n-glycine + Reduced glutathione <-> [Glu(-Cys)]n+1-Gly + Glycine in the cytosol. Glutathione:poly(4-glutamyl-cysteinyl)glycine 4-glutamylcysteinyltransferase, encoded by WP_000595064.1.
- 5-oxoprolinate + ATP + 2 H2O -> ADP + L-glutamate + H+ + phosphate in the cytosol. 5-Oxoproline Amidohydrolase (ATP-Hydrolysing) (Ir) (EC 3.5.2.9), encoded by BC30_RS06685 or WP_000105566.1.
- L-3-Cyanoalanine + L-glutamate + H+ <-> gamma-Glutamyl-beta-cyanoalanine + H2O in the cytosol. (5-Glutamyl)-peptide:amino-acid 5-glutamyltransferase (EC 2.3.2.2), encoded by BC30_RS04385.
- L-3-Cyanoalanine + L-glutamate + 2 H+ -> gamma-Glutamyl-3-aminopropiononitrile + CO2 + H2O in the cytosol. (5-Glutamyl)-peptide:amino-acid 5-glutamyltransferase (EC 2.3.2.2), encoded by BC30_RS04385.
- L-cysteinylglycine + L-glutamate -> Reduced glutathione + H2O in the cytosol. Gamma-glutamyltransferase (EC 2.3.2.2), encoded by BC30_RS04385.
- N1,N8-Bis(glutathionyl)spermidine + Hydroperoxide <-> H2O + ROH + Trypanothione disulfide in the cytosol. trypanothione:hydroperoxide oxidoreductase, encoded by WP_000152320.1 or WP_001068682.1.

Subsystem: Glutathione metabolism